A KEGG organism pathway
Organism: Pseudomonas ogarae F113 (Prokaryotes > Bacteria > other Gammaproteobacteria > Pseudomonas)
Genes are placed on KEGG's reference pathway by orthology. The organism may not use every step.

## Reaction sequence 1
1. Uracil <=> 5,6-Dihydrouracil. 5,6-Dihydrouracil + NAD+ <=> Uracil + NADH + H+ (R00977, EC 1.3.1.1). Catalysed by dihydropyrimidine dehydrogenase (NAD+) subunit PreT: PSF113_2359; dihydropyrimidine dehydrogenase (NAD+) subunit PreA: PSF113_2358.
2. 5,6-Dihydrouracil <=> 3-Ureidopropionate. 5,6-Dihydrouracil + H2O <=> 3-Ureidopropionate (R02269, EC 3.5.2.2). Catalysed by dihydropyrimidinase: dht (PSF113_2360).
3. 3-Ureidopropionate <=> beta-Alanine. 3-Ureidopropionate + H2O <=> beta-Alanine + CO2 + Ammonia (R00905, EC 3.5.1.6). Catalysed by beta-ureidopropionase / N-carbamoyl-L-amino-acid hydrolase: PSF113_2362.
4. New starting compound: Thymine => (R)-5,6-Dihydrothymine. (R)-5,6-Dihydrothymine + NAD+ <=> Thymine + NADH + H+ (R11026, EC 1.3.1.1). Catalysed by dihydropyrimidine dehydrogenase (NAD+) subunit PreT: PSF113_2359; dihydropyrimidine dehydrogenase (NAD+) subunit PreA: PSF113_2358.
5. (R)-5,6-Dihydrothymine => (R)-3-Ureidoisobutyrate. (R)-5,6-Dihydrothymine + H2O <=> (R)-3-Ureidoisobutyrate (R03055, EC 3.5.2.2). Catalysed by dihydropyrimidinase: dht.
6. (R)-3-Ureidoisobutyrate => (R)-3-Amino-2-methylpropanoate. (R)-3-Ureidoisobutyrate + H2O <=> (R)-3-Amino-2-methylpropanoate + CO2 + Ammonia (R04666, EC 3.5.1.6). Catalysed by beta-ureidopropionase / N-carbamoyl-L-amino-acid hydrolase: PSF113_2362.

## Further reactions
  Propanoyl-CoA <=> Propenoyl-CoA. Electron-transferring flavoprotein + Propanoyl-CoA <=> Reduced electron-transferring flavoprotein + Propenoyl-CoA (R04432, EC 1.3.8.1). Catalysed by butyryl-CoA dehydrogenase: PSF113_2852.
  Propenoyl-CoA <=> 3-Hydroxypropionyl-CoA. 3-Hydroxypropionyl-CoA <=> Propenoyl-CoA + H2O (R03045, EC 4.2.1.17). Catalysed by enoyl-CoA hydratase: PSF113_2853; 3-hydroxyacyl-CoA dehydrogenase / enoyl-CoA hydratase / 3-hydroxybutyryl-CoA epimerase: PSF113_4100; 3-hydroxyacyl-CoA dehydrogenase / enoyl-CoA hydratase / 3-hydroxybutyryl-CoA epimerase / enoyl-CoA isomerase: faoA (PSF113_3988).
  3-Oxopropanoate => Acetyl-CoA. 3-Oxopropanoate + CoA + NAD+ <=> Acetyl-CoA + CO2 + NADH + H+ (R00705, EC 1.2.1.18, 1.2.1.27). Catalysed by malonate-semialdehyde dehydrogenase (acetylating) / methylmalonate-semialdehyde dehydrogenase: PSF113_0705, PSF113_0718, PSF113_2375.
  3-Oxopropanoate => Acetyl-CoA. 3-Oxopropanoate + CoA + NADP+ <=> Acetyl-CoA + CO2 + NADPH + H+ (R00706, EC 1.2.1.18). Catalysed by malonate-semialdehyde dehydrogenase (acetylating) / methylmalonate-semialdehyde dehydrogenase: PSF113_0705, PSF113_0718, PSF113_2375.
  3-Oxopropanoate <=> beta-Alanine. L-Alanine + 3-Oxopropanoate <=> Pyruvate + beta-Alanine (R00907, EC 2.6.1.18). Catalysed by beta-alanine--pyruvate transaminase: PSF113_0704.
  beta-Alanine <=> 3-Oxopropanoate. beta-Alanine + 2-Oxoglutarate <=> 3-Oxopropanoate + L-Glutamate (R00908, EC 2.6.1.19). Catalysed by 4-aminobutyrate aminotransferase: PSF113_2742; 4-aminobutyrate aminotransferase / (S)-3-amino-2-methylpropionate transaminase / 5-aminovalerate transaminase: PSF113_2251.
  beta-Alanine => Pantothenate. ATP + (R)-Pantoate + beta-Alanine <=> AMP + Diphosphate + Pantothenate (R02473, EC 6.3.2.1). Catalysed by pantoate--beta-alanine ligase: PSF113_3414, panC (PSF113_4995).
  L-Aspartate => beta-Alanine. L-Aspartate <=> beta-Alanine + CO2 (R00489, EC 4.1.1.11). Catalysed by aspartate 1-decarboxylase: panD (PSF113_4996).
  3-Aminopropanal => beta-Alanine. 3-Aminopropanal + NAD+ + H2O <=> beta-Alanine + NADH + H+ (R00904, EC 1.2.1.3). Catalysed by aldehyde dehydrogenase (NAD+): PSF113_2092, PSF113_2231, PSF113_2572, pnpD (PSF113_3442).
  4-Aminobutyraldehyde => 4-Aminobutanoate. 4-Aminobutyraldehyde + NAD+ + H2O <=> 4-Aminobutanoate + NADH + H+ (R02549, EC 1.2.1.19, 1.2.1.3). Catalysed by aldehyde dehydrogenase (NAD+): PSF113_2092, PSF113_2231, PSF113_2572, pnpD; aminobutyraldehyde dehydrogenase: PSF113_1076, PSF113_1081.

Name of this pathway: beta-Alanine metabolism - Pseudomonas ogarae F113
KEGG pathway pfe00410
Class: Metabolism > Metabolism of other amino acids

## Modules complete in this genome
  Pyrimidine degradation, uracil => beta-alanine, thymine => 3-aminoisobutanoate (M00046)
